SRR22360833_bin.13 (ParkinsonLab/Chicken_microbiome): genome-scale metabolic model of an organism or community that the file does not name
File Ruthenibacterium_merdipullorum_corn_gapFilled_adapted.xml in the GitHub repository ParkinsonLab/Chicken_microbiome.
SRR22360833_bin.13_corn_absorbed_2fibre_gapFilled-adapt

The model has 953 reactions, 872 metabolites and 171 genes. Metabolites by compartment: cytosol 738, extracellular space 130, periplasm 4.

Subsystems (reactions, genes):
- Reactions with no subsystem: 381, 39
- Exchange and demand reactions: 132, 0
- ethanol degradation II: 45, 4
- heterolactic fermentation: 31, 8
- glycolysis I (from glucose 6-phosphate): 29, 7
- glycolysis II (from fructose 6-phosphate): 29, 7
- adenosine nucleotides degradation II: 28, 2
- inosine 5'-phosphate degradation: 26, 2
- guanosine nucleotides degradation III: 26, 2
- glycolysis III (from glucose): 26, 6
- methylglyoxal degradation III: 26, 4
- octane oxidation: 25, 1
- hypotaurine degradation: 25, 1
- aromatic biogenic amine degradation (bacteria): 25, 1
- limonene degradation IV (anaerobic): 25, 1
- pyrimidine ribonucleosides salvage I: 22, 1
- L-tryptophan degradation V (side chain pathway): 22, 4
- adenine and adenosine salvage III: 20, 2
- L-valine degradation II: 20, 5
- guanine and guanosine salvage II: 19, 2
- ethanol degradation I: 19, 4
- acetylene degradation: 19, 4
- ethanolamine utilization: 19, 4
- pyruvate fermentation to ethanol I: 19, 4
- pyruvate fermentation to ethanol III: 19, 4
- guanine and guanosine salvage: 18, 2
- pyruvate fermentation to ethanol II: 17, 3
- 3-methylbutanol biosynthesis (engineered): 17, 3
- (S)-propane-1,2-diol degradation: 17, 3
- pyruvate fermentation to isobutanol (engineered): 17, 3
- butanol and isobutanol biosynthesis (engineered): 17, 3
- formaldehyde assimilation II (assimilatory RuMP Cycle): 16, 3
- 1,3-propanediol biosynthesis (engineered): 16, 3
- purine ribonucleosides degradation: 16, 3
- alpha-tomatine degradation: 15, 1
- NAD salvage pathway III (to nicotinamide riboside): 15, 1
- UTP and CTP dephosphorylation I: 15, 1
- tunicamycin biosynthesis: 15, 1
- adenine and adenosine salvage I: 15, 2
- PWY-8440: 15, 2
- PEPTIDOGLYCANSYN-PWY2: 14, 8
- xanthine and xanthosine salvage: 13, 2
- adenine and adenosine salvage V: 13, 1
- purine deoxyribonucleosides degradation I: 13, 1
- Bifidobacterium shunt: 12, 4
- BIFIDOSHUNT2: 12, 4
- L-methionine biosynthesis I: 12, 3
- mandelate degradation I: 11, 1
- salinosporamide A biosynthesis: 11, 1
- fluoroacetate and fluorothreonine biosynthesis: 11, 1
- adenine salvage: 10, 2
- Entner-Doudoroff pathway III (semi-phosphorylative): 10, 2
- UDP-N-acetylmuramoyl-pentapeptide biosynthesis II (lysine-containing): 10, 7
- UDP-N-acetylmuramoyl-pentapeptide biosynthesis I (meso-diaminopimelate containing): 10, 7
- m-cresol degradation: 10, 2
- 2,5-xylenol and 3,5-xylenol degradation: 10, 2
- pyrimidine deoxyribonucleosides degradation: 9, 2
- di-trans,poly-cis-undecaprenyl phosphate biosynthesis: 9, 2
- tRNA charging: 9, 8
- UDP-N-acetylmuramoyl-pentapeptide biosynthesis III (meso-diaminopimelate containing): 8, 5
- 1,3-dimethylbenzene degradation to 3-methylbenzoate: 8, 2
- 1,4-dimethylbenzene degradation to 4-methylbenzoate: 8, 2
- 3-chlorotoluene degradation II: 8, 2
- toluene degradation to benzoate: 8, 2
- L-aspartate degradation I: 7, 1
- L-aspartate biosynthesis: 7, 1
- L-glutamate degradation II: 7, 1
- sulfolactate degradation III: 7, 1
- (R)-cysteate degradation: 7, 1
- TCA cycle VIII (Chlamydia): 7, 1
- EXC-STARCH-N27: 7, 3
- LNT-DEGRADATION: 7, 3
- adenine and adenosine salvage II: 6, 2
- 2'-deoxy-alpha-D-ribose 1-phosphate degradation: 6, 5
- L-isoleucine biosynthesis V: 6, 2
- pyruvate fermentation to butanol I: 6, 4
- L-cysteine biosynthesis III (from L-homocysteine): 6, 1
- dTDP-L-rhamnose biosynthesis: 6, 5
- N-acetylneuraminate and N-acetylmannosamine degradation II: 6, 2
- D-phenylglycine degradation: 6, 1
- bile acid 7beta-dehydroxylation: 6, 2
- BAI-PWY: 6, 2
- methylerythritol phosphate pathway I: 6, 4
- methylerythritol phosphate pathway II: 6, 5
- UMP biosynthesis I: 5, 4
- UMP biosynthesis II: 5, 4
- UMP biosynthesis III: 5, 4
- L-lysine biosynthesis V: 5, 2
- Calvin-Benson-Bassham cycle: 5, 3
- gluconeogenesis I: 5, 3
- uracil degradation I (reductive): 5, 1
- thymine degradation: 5, 1
- D-galactose degradation I (Leloir pathway): 5, 4
- glycogen degradation I: 5, 3
- glycogen degradation II: 5, 3
- L-leucine degradation I: 5, 3
- pyrimidine ribonucleosides degradation: 5, 1
- peptidoglycan maturation (meso-diaminopimelate containing): 5, 2
- (aminomethyl)phosphonate degradation: 4, 1
- glyphosate degradation III: 4, 1
- cis-genanyl-CoA degradation: 4, 1
- ammonia assimilation cycle III: 4, 2
- L-methionine degradation II: 4, 1
- dimethyl sulfide biosynthesis from methionine: 4, 1
- peptidoglycan recycling I: 4, 3
- coenzyme B biosynthesis: 4, 1
- ethylene glycol biosynthesis (engineered): 4, 3
- erythritol biosynthesis I: 4, 3
- anteiso-branched-chain fatty acid biosynthesis: 4, 3
- odd iso-branched-chain fatty acid biosynthesis: 4, 3
- even iso-branched-chain fatty acid biosynthesis: 4, 3
- ethylene glycol degradation: 4, 1
- L-lactaldehyde degradation (anaerobic): 4, 1
- FUCDEGRA-NP: 4, 1
- CMP-N-acetylneuraminate biosynthesis II (bacteria): 4, 1
- pyridoxal 5'-phosphate biosynthesis I: 4, 3
- L-lysine biosynthesis I: 4, 3
- L-lysine biosynthesis II: 4, 3
- L-lysine biosynthesis VI: 4, 3
- bile acid 7alpha-dehydroxylation: 4, 1
- iso-bile acids biosynthesis I: 4, 1
- bile acids 3-O-epimerization: 4, 1
- superoxide radicals degradation: 3, 1
- Dummy subsystem: 3, 1
- UTP and CTP de novo biosynthesis: 3, 2
- 2-deoxy-D-ribose degradation I: 3, 3
- acetate conversion to acetyl-CoA: 3, 0
- reductive glycine pathway of autotrophic CO2 fixation: 3, 0
- PWY-8328: 3, 0
- L-glutamine biosynthesis I: 3, 1
- ammonia assimilation cycle II: 3, 1
- L-aspartate degradation II (aerobic): 3, 1
- L-aspartate degradation III (anaerobic): 3, 1
- L-asparagine biosynthesis I: 3, 2
- L-asparagine biosynthesis III (tRNA-dependent): 3, 2
- sucrose degradation II (sucrose synthase): 3, 3
- UDP-alpha-D-glucose biosynthesis I: 3, 3
- L-homocysteine biosynthesis: 3, 1
- S-methyl-5-thio-alpha-D-ribose 1-phosphate degradation II: 3, 1
- S-methyl-5-thio-alpha-D-ribose 1-phosphate degradation III: 3, 1
- L-phenylalanine degradation II (anaerobic): 3, 1
- L-phenylalanine biosynthesis I: 3, 1
- L-phenylalanine degradation VI (Stickland reaction): 3, 1
- L-alanine biosynthesis I: 3, 2
- L-isoleucine degradation I: 3, 2
- L-isoleucine biosynthesis I (from threonine): 3, 2
- L-leucine biosynthesis: 3, 2
- L-isoleucine biosynthesis II: 3, 2
- L-isoleucine biosynthesis III: 3, 2
- L-isoleucine biosynthesis IV: 3, 2
- L-leucine degradation IV (Stickland reaction): 3, 2
- L-valine degradation III (oxidative Stickland reaction): 3, 2
- PWY-8184: 3, 2
- L-leucine degradation V (oxidative Stickland reaction): 3, 2
- L-valine degradation I: 3, 2
- L-valine biosynthesis: 3, 2
- THRBIOSYN-GS: 3, 2
- N-acetylneuraminate and N-acetylmannosamine degradation I: 3, 1
- pyrimidine ribonucleosides salvage II: 3, 0
- pyrimidine deoxyribonucleosides salvage: 3, 0
- L-lysine biosynthesis III: 3, 2
- allantoin degradation to ureidoglycolate I (urea producing): 3, 1
- allantoin degradation to ureidoglycolate II (ammonia producing): 3, 1
- thioredoxin pathway: 3, 1
- ARGDEGRAD-PWY2: 2, 1
- 2-aminoethylphosphonate degradation I: 2, 2
- 2-hydroxypenta-2,4-dienoate degradation: 2, 2
- L-threonine degradation IV: 2, 2
- triethylamine degradation: 2, 2
- sulfoacetaldehyde degradation IV: 2, 2
- L-glutamate biosynthesis II: 2, 1
- L-glutamate degradation X: 2, 1
- methylaspartate cycle: 2, 2
- glutaminyl-tRNAgln biosynthesis via transamidation: 2, 2
- CMP phosphorylation: 2, 2
- L-cysteine biosynthesis I: 2, 2
- L-tyrosine degradation II: 2, 1
- 4-hydroxyphenylpyruvate biosynthesis: 2, 1
- L-tyrosine degradation IV (to 4-methylphenol): 2, 1
- L-tyrosine degradation V (Stickland reaction): 2, 1
- indole-3-acetate biosynthesis VI (bacteria): 2, 1
- L-tryptophan degradation IV (via indole-3-lactate): 2, 1
- L-tyrosine degradation I: 2, 1
- L-tyrosine biosynthesis I: 2, 1
- PWY-8017-2: 2, 1
- pyruvate fermentation to lactate: 2, 1
- (S)-lactate fermentation to propanoate, acetate and hydrogen: 2, 1
- PWY-8086-GS: 2, 1
- pentose phosphate pathway (non-oxidative branch) II: 2, 1
- S-(6-hydroxy-4-methylhexan-4-yl)-L-cysteinylglycine degradation: 2, 1
- putrescine degradation I: 2, 1
- L-lysine degradation I: 2, 1
- putrescine degradation IV: 2, 1
- putrescine degradation V: 2, 1
- L-lysine degradation X: 2, 1
- pseudouridine degradation: 2, 1
- glucose and glucose-1-phosphate degradation: 2, 2
- glycogen biosynthesis I (from ADP-D-Glucose): 2, 2
- sucrose degradation IV (sucrose phosphorylase): 2, 2
- GDP-glucose biosynthesis: 2, 2
- streptomycin biosynthesis: 2, 2
- starch biosynthesis: 2, 2
- glycogen biosynthesis III (from alpha-maltose 1-phosphate): 2, 2
- glucosylglycerol biosynthesis: 2, 2
- CDP-6-deoxy-D-gulose biosynthesis: 2, 2
- 5-aminoimidazole ribonucleotide biosynthesis I: 2, 2
- 5-aminoimidazole ribonucleotide biosynthesis II: 2, 2
- pyruvate fermentation to butanol II (engineered): 2, 1
- 4-hydroxymandelate degradation: 2, 1
- mevalonate degradation: 2, 1
- 4-nitrotoluene degradation I: 2, 2
- p-cymene degradation to p-cumate: 2, 2
- (-)-dehydrodiconiferyl alcohol degradation: 2, 2
- aminopropanol phosphate biosynthesis II: 2, 2
- L-threonine biosynthesis: 2, 1
- D-galacturonate degradation I: 2, 1
- 4-deoxy-L-threo-hex-4-enopyranuronate degradation: 2, 1
- alginate degradation: 2, 1
- D-fructuronate degradation: 2, 1
- 3,6-anhydro-alpha-L-galactopyranose degradation: 2, 1
- oxalate degradation II: 2, 2
- trehalose degradation VI (periplasmic): 2, 1
- trans, trans-farnesyl diphosphate biosynthesis: 2, 1
- bisabolene biosynthesis (engineered): 2, 1
- pyrimidine deoxyribonucleotides biosynthesis from CTP: 2, 1
- chorismate biosynthesis from 3-dehydroquinate: 2, 2
- NAD salvage pathway I (PNC VI cycle): 2, 1
- L-tyrosine biosynthesis II: 2, 2
- L-phenylalanine biosynthesis II: 2, 2
- L-tyrosine biosynthesis III: 2, 2
- fructose degradation: 2, 3
- dTDP-D-forosamine biosynthesis: 2, 2
- dTDP-D-desosamine biosynthesis: 2, 2
- dTDP-3-acetamido-alpha-D-fucose biosynthesis: 2, 2
- dTDP-D-olivose, dTDP-D-oliose and dTDP-D-mycarose biosynthesis: 2, 2
- dTDP-L-olivose biosynthesis: 2, 2
- dTDP-L-mycarose biosynthesis: 2, 2
- dTDP-L-megosamine biosynthesis: 2, 2
- dTDP-4-O-demethyl-beta-L-noviose biosynthesis: 2, 2
- dTDP-D-beta-fucofuranose biosynthesis: 2, 2
- dTDP-N-acetylthomosamine biosynthesis: 2, 2
- dTDP-N-acetylviosamine biosynthesis: 2, 2
- dTDP-3-acetamido-3,6-dideoxy-alpha-D-glucose biosynthesis: 2, 2
- dTDP-6-deoxy-alpha-D-allose biosynthesis: 2, 2
- dTDP-alpha-D-mycaminose biosynthesis: 2, 2
- dTDP-beta-L-4-epi-vancosamine biosynthesis: 2, 2
- dTDP-beta-L-digitoxose biosynthesis: 2, 2
- dTDP-D-ravidosamine and dTDP-4-acetyl-D-ravidosamine biosynthesis: 2, 2
- dTDP-L-daunosamine biosynthesis: 2, 2
- dTDP-sibirosamine biosynthesis: 2, 2
- glycerol degradation III: 2, 2
- 1,2-propanediol biosynthesis from lactate (engineered): 2, 1
- ISOBILE-BIOSYN: 2, 1
- L-serine biosynthesis I: 2, 1
- arsenate detoxification I: 2, 5
- L-alanine degradation II (to D-lactate): 1, 1
- L-glutamate degradation I: 1, 1
- L-glutamate degradation V (via hydroxyglutarate): 1, 1
- 4-aminobutanoate degradation V: 1, 1
- ethene biosynthesis IV (engineered): 1, 1
- L-glutamate degradation XI (reductive Stickland reaction): 1, 1
- L-glutamate biosynthesis III: 1, 1
- L-arginine biosynthesis II (acetyl cycle): 1, 1
- L-glutamine degradation I: 1, 1
- L-glutamate biosynthesis I: 1, 1
- L-arginine biosynthesis III (via N-acetyl-L-citrulline): 1, 1
- L-arginine biosynthesis IV (archaebacteria): 1, 1
- trans-4-hydroxy-L-proline degradation II: 1, 1
- L-arabinose degradation III: 1, 1
- D-galacturonate degradation II: 1, 1
- D-galactarate degradation II: 1, 1
- D-glucarate degradation II: 1, 1
- D-glucuronate degradation II: 1, 1
- L-lyxonate degradation: 1, 1
- D-xylose degradation V: 1, 1
- type I lipoteichoic acid biosynthesis (S. aureus): 1, 1
- glyoxylate cycle: 1, 1
- TCA cycle IV (2-oxoglutarate decarboxylase): 1, 1
- partial TCA cycle (obligate autotrophs): 1, 1
- TCA cycle V (2-oxoglutarate synthase): 1, 1
- TCA cycle VII (acetate-producers): 1, 1
- TCA cycle VI (Helicobacter): 1, 1
- TCA cycle I (prokaryotic): 1, 1
- glycine biosynthesis III: 1, 1
- L-alanine degradation I: 1, 2
- ansatrienin biosynthesis: 1, 2
- PWY-8072: 1, 2
- L-asparagine biosynthesis II: 1, 2
- L-asparagine degradation I: 1, 1
- PWY-8402: 1, 1
- D-cycloserine biosynthesis: 1, 1
- L-cysteine biosynthesis VII (from S-sulfo-L-cysteine): 1, 1
- L-homophenylalanine biosynthesis: 1, 1
- L-cysteine degradation III: 1, 1
- pyrimidine nucleobases salvage I: 1, 1
- glycerol degradation V: 1, 1
- glycerol degradation II: 1, 1
- L-arginine degradation IV (arginine decarboxylase/agmatine deiminase pathway): 1, 2
- putrescine biosynthesis II: 1, 2
- L-threonine degradation III (to methylglyoxal): 1, 1
- L-threonine degradation II: 1, 1
- oxalate degradation III: 1, 1
- D-arabitol degradation: 1, 1
- xylitol degradation: 1, 1
- D-xylose degradation I: 1, 1
- geranyl diphosphate biosynthesis: 1, 1
- mono-trans, poly-cis decaprenyl phosphate biosynthesis: 1, 1
- 3-dehydroquinate biosynthesis I: 1, 1
- L-lysine degradation V: 1, 1
- CMP-legionaminate biosynthesis I: 1, 1
- UDP-N-acetyl-D-glucosamine biosynthesis I: 1, 1
- geranylgeranyl diphosphate biosynthesis: 1, 1
- L-homoserine biosynthesis: 1, 1
- ectoine biosynthesis: 1, 1
- spermidine biosynthesis II: 1, 1
- norspermidine biosynthesis: 1, 1
- grixazone biosynthesis: 1, 1
- L-methionine biosynthesis IV: 1, 1
- dipicolinate biosynthesis: 1, 1
- platensimycin biosynthesis: 1, 1
- cremeomycin biosynthesis: 1, 1
- PWY-6559-2: 1, 1
- NAD salvage pathway II (PNC IV cycle): 1, 1
- pyruvate fermentation to (S)-acetoin: 1, 1
- glucose degradation (oxidative): 1, 1
- L-histidine biosynthesis: 1, 1
- nicotinate degradation III: 1, 1
- galactitol degradation: 1, 3
- lactose and galactose degradation I: 1, 3
- N-acetyl-D-galactosamine degradation: 1, 3
- D-galactosamine and N-acetyl-D-galactosamine degradation: 1, 3
- D-galactonate degradation: 1, 1
- L-glucose degradation: 1, 1
- 2-methylcitrate cycle I: 1, 1
- 2-methylcitrate cycle II: 1, 1
- UDP-N,N'-diacetylbacillosamine biosynthesis: 1, 1
- CMP-diacetamido-8-epilegionaminic acid biosynthesis: 1, 1
- inosine-5'-phosphate biosynthesis I: 1, 1
- IMPSYN-HIGH-HCO3: 1, 1
- thiazole component of thiamine diphosphate biosynthesis II: 1, 1
- thiazole component of thiamine diphosphate biosynthesis I: 1, 1
- THIAZOLE-SYN-GS1: 1, 1
- L-arabinose degradation I: 1, 1
- L-lyxose degradation: 1, 1
- L-ascorbate degradation I (bacterial, anaerobic): 1, 1
- L-ascorbate degradation II (bacterial, aerobic): 1, 1
- pyrimidine deoxyribonucleotides de novo biosynthesis III: 1, 1
- PI-ABC-TRANS: 1, 3
- arsenate detoxification III (mycothiol): 1, 2
- arsenate detoxification II: 1, 2
- roxarsone degradation I: 1, 2
- molybdenum cofactor biosynthesis: 1, 1
- L-selenocysteine biosynthesis I (bacteria): 1, 1
- acyl-[acyl-carrier protein] thioesterase pathway: 1, 1
- palmitoleate biosynthesis II (plants and bacteria): 1, 1
- palmitate biosynthesis II (type II fatty acid synthase): 1, 1
- cis-vaccenate biosynthesis: 1, 1
- stearate biosynthesis II (bacteria and plants): 1, 1
- palmitate biosynthesis I (type I fatty acid synthase): 1, 1
- palmitoleate biosynthesis I (from (5Z)-dodec-5-enoate): 1, 1
- bacterial bioluminescence: 1, 1
- mycobacterial sulfolipid biosynthesis: 1, 1
- PWY-8279: 1, 1
- stearate biosynthesis IV: 1, 1
- pyrimidine deoxyribonucleotide phosphorylation: 1, 1
- tetrapyrrole biosynthesis I (from glutamate): 1, 1
- D-galactarate degradation I: 1, 1
- D-glucarate degradation I: 1, 1
- glycolate and glyoxylate degradation I: 1, 1
- 2-O-alpha-mannosyl-D-glycerate degradation: 1, 1
- formaldehyde assimilation I (serine pathway): 1, 1
- 2-deoxy-D-ribose degradation II: 1, 1
- photorespiration II: 1, 1
- L-arginine degradation IX (arginine:pyruvate transaminase pathway): 1, 2

Biomass reaction Bacterial Gram-negative biomass reaction: 34.9229 H2O + 40.1655 ATP + 0.00394667 NAD + 0.00394667 CoA + 0.249808 L-Glutamate + 0.00394667 NADP + 0.249808 L-Glutamine + 0.136423 UTP + 0.228825 L-Aspartate + 0.487626 L-Alanine + 0.581554 Glycine + 0.203371 GTP + 0.228825 L-Asparagine + 0.126317 CTP + 0.204843 L-Serine + 0.145888 L-Methionine + 0.0539586 L-Tryptophan + 0.175865 L-Phenylalanine + 0.1309 L-Tyrosine + 0.0869334 L-Cysteine + 0.427672 L-Leucine + 0.0246833 dATP + 0.401692 L-Valine + 0.240815 L-Threonine + 0.025486 dGTP + 0.0246833 TTP + 0.275789 L-Isoleucine + 0.025486 dCTP + 0.32575 L-Lysine + 0.0137989 Bactoprenyl diphosphate + 0.00394667 FAD + 0.00394667 Tetrahydrofolate + 0.00394667 Heme + 0.00729432 Zn2+ + 0.00729432 Sulfate + 0.280785 L-Arginine + 0.00394667 Putrescine + 0.0899311 L-Histidine + 0.209839 L-Proline + 0.00729432 Co2+ + 0.00394667 Spermidine + 0.00729432 fe3 + 0.00394667 Riboflavin + 0.00729432 Ca2+ + 0.00729432 Cu2+ + 0.00729432 Fe2+ + 0.00729432 K+ + 0.00394667 GSH + 0.00394667 ACP + 0.00729432 Mg + 0.00729432 Cl- + 0.00729432 Mn2+ + 0.00394667 S-Adenosyl-L-methionine + 0.00394667 TPP + 0.00394667 10-Formyltetrahydrofolate + 0.00394667 5-Methyltetrahydrofolate + 0.00394667 Pyridoxal phosphate + 0.00394667 Calomide + 0.00394667 Siroheme + 0.0104045 Phosphatidylglycerol dioctadecanoyl + 0.0104045 Stearoylcardiolipin (B. subtilis) + 0.0104045 Diisoheptadecanoylphosphatidylglycerol + 0.0104045 Isoheptadecanoylcardiolipin (B. subtilis) + 0.0104045 Dianteisoheptadecanoylphosphatidylglycerol + 0.0104045 Anteisoheptadecanoylcardiolipin (B. subtilis) + 0.0104045 phosphatidylethanolamine dioctadecanoyl + 0.0104045 Dianteisoheptadecanoylphosphatidylethanolamine + 0.0104045 Diisoheptadecanoylphosphatidylethanolamine + 0.0137989 core oligosaccharide lipid A + 0.0137989 Peptidoglycan polymer (n subunits) => 40 ADP + 40 H+ + 39.9927 Phosphate + 0.731926 PPi + 0.00394667 apo-ACP + 0.00394667 Dimethylbenzimidazole + 0.00394667 Cobinamide + 0.0137989 Peptidoglycan polymer (n-1 subunits) + Biomass